HYALURONAN METABOLISM in an organism or community that the file does not name
Subsystem of R_reduced_model_CF_ZeLa_P4_Bio145 (LewisLabUCSD/iCHO3K), a genome-scale metabolic model of an organism or community that the file does not name. It holds 5 reactions and 9 genes.

- h2o + hyaluronan → d-glucuronate + hyaluronan degradation product 1 in the lysosome. beta-glucuronidase, lysosomal, encoded by Gusb or Hyal3.
- h2o + hyaluronan degradation product 1 → n-acetyl-d-glucosamine + hyaluronan biosynthesis, precursor 1 in the lysosome. beta-N-acetylhexosaminidase, lysosomal, encoded by Hexa or (Hexa and LOC100756663 and LOC100756951 and LOC100766960).
- 2 h2o + hyaluronan biosynthesis, precursor 1 → n-acetyl-d-glucosamine + d-glucuronate in the lysosome. beta-glucuronidase, lysosomal, encoded by Gusb.
- udp-d-glucuronate [cytosol] + udp-n-acetyl-d-glucosamine [cytosol] → 2 H+ [cytosol] + 2 udp c9h11n2o12p2 [cytosol] + hyaluronan biosynthesis, precursor 1 [extracellular space]. hyaluronan synthase, encoded by Has2 or Has3 or LOC113833756.
- udp-d-glucuronate [cytosol] + udp-n-acetyl-d-glucosamine [cytosol] + hyaluronan biosynthesis, precursor 1 [extracellular space] → 2 H+ [cytosol] + 2 udp c9h11n2o12p2 [cytosol] + hyaluronan [extracellular space]. hyaluronan synthase, encoded by Has2 or Has3 or LOC113833756.

Genes: Gusb, Hyal3, Has2, Has3, LOC113833756, Hexa, LOC100756663, LOC100756951, LOC100766960